ec3HP (hongzhonglu/Unified_Yeast_GEMs_Database): Arginine and proline metabolism
Organism: Saccharomyces cerevisiae S288C
37 reactions and 18 genes.
The model file names no subsystems; reactions are grouped by the subsystem or pathway that their identifiers have in BiGG, VMH, KEGG or MetaCyc, so a group may be only a fragment of its pathway.

reaction | equation | compartment | EC | gene rule | PMID
adenosylmethionine decarboxylase (No1) | H+ + S-adenosyl-L-methionine + 0.000163399 prot_P21182 → CO2 + S-adenosylmethioninamine | cytoplasm | - | SPE2 | -
spermidine synthase (No1) | putrescine + S-adenosylmethioninamine + 0.000146199 prot_Q12074 → 5'-S-methyl-5'-thioadenosine + H+ + spermidine | cytoplasm | - | SPE3 | -
spermine synthase (No1) | S-adenosylmethioninamine + spermidine + 8.68056e-06 prot_Q12455 → 5'-S-methyl-5'-thioadenosine + H+ + spermine | cytoplasm | - | SPE4 | -
poylamine oxidase (No1) | H2O + oxygen + spermine + 7.12251e-06 prot_P50264 → 3-aminopropanal + hydrogen peroxide + spermidine | cytoplasm | - | FMS1 | -
aldehyde dehydrogenase (acetylaldehyde, NAD) (No1) | acetaldehyde [mitochondrion] + H2O [mitochondrion] + NAD [mitochondrion] + 7.73754e-06 prot_P46367 [cytoplasm] → acetate [mitochondrion] + 2 H+ [mitochondrion] + NADH [mitochondrion] | several | - | ALD4 | -
aldehyde dehydrogenase (acetylaldehyde, NADP) (arm) | acetaldehyde + H2O + NADP(+) → pmet_r_0175 | mitochondrion | - | ALD5 or ALD4 | -
aldehyde dehydrogenase (indole-3-acetaldehyde, NAD) (No1) | H2O [mitochondrion] + indol-3-ylacetaldehyde [mitochondrion] + NAD [mitochondrion] + 3.90851e-06 prot_P46367 [cytoplasm] → 2 H+ [mitochondrion] + indole-3-acetate [mitochondrion] + NADH [mitochondrion] | several | - | ALD4 | -
aldehyde dehydrogenase (indole-3-acetaldehyde, NADP) (arm) | H2O + indol-3-ylacetaldehyde + NADP(+) → pmet_r_0178 | mitochondrion | - | ALD5 or ALD4 | -
Aminobutyraldehyde dehydrogenase (No1) | 4-aminobutanal [mitochondrion] + H2O [mitochondrion] + NAD [mitochondrion] + 3.90851e-06 prot_P46367 [cytoplasm] → gamma-aminobutyrate [mitochondrion] + 2 H+ [mitochondrion] + NADH [mitochondrion] | several | - | ALD4 | -
arginase (No1) | H2O + L-arginine + 0.00102881 prot_P00812 → ornithine + urea | cytoplasm | - | CAR1 | -
ornithine decarboxylase (No1) | H+ + ornithine + 6.61376e-05 prot_P08432 → CO2 + putrescine | cytoplasm | - | SPE1 | -
ornithine transaminase (No1) | 2-oxoglutarate + ornithine + 2.85339e-06 prot_P07991 → L-glutamate + L-glutamic 5-semialdehyde | cytoplasm | - | CAR2 | -
glutamate 5-kinase (No1) | ATP + L-glutamate + 2.41231e-05 prot_P32264 → ADP + L-gamma-glutamyl phosphate | cytoplasm | - | PRO1 | -
glutamate-5-semialdehyde dehydrogenase (No1) | H+ + L-gamma-glutamyl phosphate + NADPH + 3.12707e-06 prot_P54885 → L-glutamic 5-semialdehyde + NADP(+) + phosphate | cytoplasm | - | PRO2 | -
aldehyde dehydrogenase (acetaldehyde, NADP) (No1) | acetaldehyde + H2O + NADP(+) + 1.26263e-05 prot_P54115 → acetate + 2 H+ + NADPH | cytoplasm | - | ALD6 | -
aldehyde dehydrogenase (indole-3-acetaldehyde, NADP) (No1) | H2O + indol-3-ylacetaldehyde + NADP(+) + 1.26263e-05 prot_P54115 → 2 H+ + indole-3-acetate + NADPH | cytoplasm | - | ALD6 | -
aspartate transaminase (reversible) (No1) | L-glutamate + oxaloacetate + 4.83933e-07 prot_P23542 → 2-oxoglutarate + L-aspartate | cytoplasm | - | AAT2 | -
aspartate transaminase (No1) | 2-oxoglutarate + L-aspartate + 8.62664e-07 prot_P23542 → L-glutamate + oxaloacetate | cytoplasm | - | AAT2 | -
L-erythro-4-hydroxyglutamate:2-oxoglutarate aminotransferase (No1) | 2-oxoglutarate + erythro-4-hydroxy-L-glutamic acid + 8.62664e-07 prot_P23542 → 4-hydroxy-2-oxoglutarate + L-glutamate | cytoplasm | - | AAT2 | -
cytosine deaminase (No1) | cytosine + H+ + H2O + 1.63399e-06 prot_Q12178 → ammonium + uracil | cytoplasm | - | FCY1 | -
L-hydroxyproline reductase (NADP) (No1) | 1-pyrroline-3-hydroxy-5-carboxylic acid + 2 H+ + NADPH + 4.00256e-07 prot_P32263 → L-proline + NADP(+) | cytoplasm | - | PRO3 | -
poylamine oxidase (No1) | H2O + N(1)-acetylspermine + oxygen + 7.12251e-06 prot_P50264 → 3-aminopropanal + hydrogen peroxide + N(1)-acetylspermidine | cytoplasm | - | FMS1 | -
polyamine oxidase (No1) | H2O + N(1)-acetylspermidine + oxygen + 7.12251e-06 prot_P50264 → 3-aminopropanal + hydrogen peroxide + N-acetylputrescine | cytoplasm | - | FMS1 | -
proline oxidase (NAD) (No1) | FAD [mitochondrion] + L-proline [mitochondrion] + 8.29187e-06 prot_P09368 [cytoplasm] → 1-pyrroline-5-carboxylate [mitochondrion] + FADH2 [mitochondrion] | several | - | PUT1 | -
1-pyrroline-5-carboxylate dehydrogenase (No1) | 1-pyrroline-5-carboxylate [mitochondrion] + 2 H2O [mitochondrion] + NAD [mitochondrion] + 0.000185185 prot_P07275 [cytoplasm] → H+ [mitochondrion] + L-glutamate [mitochondrion] + NADH [mitochondrion] | several | - | PUT2 | -
aspartate transaminase (No1) | L-glutamate [mitochondrion] + oxaloacetate [mitochondrion] + 4.83933e-07 prot_Q01802 [cytoplasm] → 2-oxoglutarate [mitochondrion] + L-aspartate [mitochondrion] | several | - | AAT1 | -
L-erythro-4-hydroxyglutamate:2-oxoglutarate aminotransferase (No1) | 2-oxoglutarate [mitochondrion] + erythro-4-hydroxy-L-glutamic acid [mitochondrion] + 8.62664e-07 prot_Q01802 [cytoplasm] → 4-hydroxy-2-oxoglutarate [mitochondrion] + L-glutamate [mitochondrion] | several | - | AAT1 | -
1-pyrroline-5-carboxylate dehydrogenase (reversible) (No1) | H+ [mitochondrion] + L-glutamate [mitochondrion] + NADH [mitochondrion] + 0.000185185 prot_P07275 [cytoplasm] → 1-pyrroline-5-carboxylate [mitochondrion] + 2 H2O [mitochondrion] + NAD [mitochondrion] | several | - | PUT2 | -
pyrroline-5-carboxylate reductase (No1) | 1-pyrroline-5-carboxylate + 2 H+ + NADPH + 4.00256e-07 prot_P32263 → L-proline + NADP(+) | cytoplasm | - | PRO3 | -
aspartate transaminase (No1) | 2-oxoglutarate [peroxisome] + L-aspartate [peroxisome] + 8.62664e-07 prot_P23542 [cytoplasm] → L-glutamate [peroxisome] + oxaloacetate [peroxisome] | several | - | AAT2 | -
tyrosine transaminase (No1) | 3-(4-hydroxyphenyl)pyruvate [peroxisome] + L-glutamate [peroxisome] + 4.14594e-07 prot_P23542 [cytoplasm] → 2-oxoglutarate [peroxisome] + L-tyrosine [peroxisome] | several | - | AAT2 | -
L-erythro-4-hydroxyglutamate:2-oxoglutarate aminotransferase (No1) | 2-oxoglutarate [peroxisome] + erythro-4-hydroxy-L-glutamic acid [peroxisome] + 8.62664e-07 prot_P23542 [cytoplasm] → 4-hydroxy-2-oxoglutarate [peroxisome] + L-glutamate [peroxisome] | several | - | AAT2 | -
aspartate transaminase (reversible) (No1) | L-glutamate [peroxisome] + oxaloacetate [peroxisome] + 4.83933e-07 prot_P23542 [cytoplasm] → 2-oxoglutarate [peroxisome] + L-aspartate [peroxisome] | several | - | AAT2 | -
L-1-pyrroline-3-hydroxy-5-carboxylate dehydrogenase (No1) | 1-pyrroline-3-hydroxy-5-carboxylic acid [mitochondrion] + 2 H2O [mitochondrion] + NAD [mitochondrion] + 0.000185185 prot_P07275 [cytoplasm] → erythro-4-hydroxy-L-glutamic acid [mitochondrion] + H+ [mitochondrion] + NADH [mitochondrion] | several | - | PUT2 | -
L-1-pyrroline-3-hydroxy-5-carboxylate dehydrogenase (reversible) (No1) | erythro-4-hydroxy-L-glutamic acid [mitochondrion] + H+ [mitochondrion] + NADH [mitochondrion] + 0.000185185 prot_P07275 [cytoplasm] → 1-pyrroline-3-hydroxy-5-carboxylic acid [mitochondrion] + 2 H2O [mitochondrion] + NAD [mitochondrion] | several | - | PUT2 | -
L-4-hydroxyglutamate semialdehyde dehydrogenase (reversible) (No1) | erythro-4-hydroxy-L-glutamic acid [mitochondrion] + 2 H+ [mitochondrion] + NADH [mitochondrion] + 0.000185185 prot_P07275 [cytoplasm] → H2O [mitochondrion] + L-4-hydroxyglutamic semialdehyde [mitochondrion] + NAD [mitochondrion] | several | - | PUT2 | -
L-4-hydroxyglutamate semialdehyde dehydrogenase (No1) | H2O [mitochondrion] + L-4-hydroxyglutamic semialdehyde [mitochondrion] + NAD [mitochondrion] + 0.000185185 prot_P07275 [cytoplasm] → erythro-4-hydroxy-L-glutamic acid [mitochondrion] + 2 H+ [mitochondrion] + NADH [mitochondrion] | several | - | PUT2 | -